Protocatechuate branch of beta-ketoadipate pathway in Agrobacterium fabrum str. C58
Subsystem of Agrobacterium tumefaciens str. C58 SEED model (migp11/consistency-analysis), a genome-scale metabolic model of Agrobacterium fabrum str. C58. It holds 4 reactions and 7 genes.

1. 4-Carboxymuconolactone carboxy-lyase, EC 4.1.1.44
   H+ + 4-Carboxymuconolactone -> CO2 + 3-oxoadipate-enol-lactone  (cytosol)
   Genes: (peg.1226) or (peg.4362) or (peg.4708)

2. Protocatechuate:oxygen 3,4-oxidoreductase (decyclizing), EC 1.13.11.3
   O2 + Protocatechuate -> 2 H+ + 3-Carboxy-cis,cis-muconate  (cytosol)
   Genes: peg.4360 and peg.4361

3. 2-Carboxy-2,5-dihydro-5-oxofuran-2-acetate lyase (decyclizing), EC 5.5.1.2
   4-Carboxymuconolactone <-> H+ + 3-Carboxy-cis,cis-muconate  (cytosol)
   Genes: peg.4359

4. Succinyl-CoA:acetyl-CoA C-acyltransferase, EC 2.3.1.16
   Acetyl-CoA + Succinyl-CoA <-> CoA + 3-Oxoadipyl-CoA  (cytosol)
   Genes: peg.4370

Genes: peg.1226, peg.4362, peg.4708, peg.4360, peg.4361, peg.4359, peg.4370